Chlorocyclohexane and chlorobenzene degradation in Pelagibacter ubique (strain HTCC1062)
Subsystem of Path2Models BMID000000141928, a genome-scale metabolic model of Pelagibacter ubique (strain HTCC1062). It holds 1 reaction and 1 gene.
The model assigns no subsystems; reactions are grouped by the KEGG pathway of their KEGG reaction, so a group may be only a fragment of its pathway. Arrows are two-way because the pipeline did not curate directions.

- H(+) + glycolate + Cl(-) ⇌ chloroacetate + H2O in the intracellular. Chloroacetic acid halidohydrolase (EC 3.8.1.10, 3.8.1.2, 3.8.1.3, 3.8.1.9), encoded by SAR11_RS00700 [SAR11_0137]. KEGG R05287.